One subsystem of Model Exported from COBRA Toolbox (Bhagyasri20/Bhagya-sri_projects), a genome-scale metabolic model of Homo sapiens: 13 reactions and 3 genes.

reaction | equation | compartment | EC | gene rule | PMID
Dolichyl-Phosphate-Glucose-Glycolipid Alpha-Glucosyltransferase (Uterus) | H2O + 0.1 Dolichyl Phosphate → Orthophosphate + 0.1 Dolichol, Human Uterine Homolog | endoplasmic_reticulum | - | ALG10 | -
Dolichol Diffusion, Human (Uterus) | 0.1 Dolichol, Human Uterine Homolog [endoplasmic_reticulum] ⇌ 0.1 Dolichol, Human Uterine Homolog [cytoplasm] | several | - | - | -
Dolichol Kinase, Human (Uterus) | Cytidine-5'-Triphosphate + 0.1 Dolichol, Human Uterine Homolog → H+ + Cytidine-5'-DIphosphate + 0.1 Dolichyl Phosphate | cytoplasm | 2.7.1.108 | - | -
Dolichyl-Phosphate-Mannose-Glycolipid Alpha-Mannosyltransferase (Uterus) | Guanosine-Diphosphate-Alpha-D-Mannose + 0.1 Dolichyl Phosphate → GDP + 0.1 Dolichyl Phosphate D-Mannose, Human Uterine Homolog | cytoplasm | 2.4.1.130 | ALG12 | -
Dolichol-Phosphate Mannose Flippase (Uterus) | 0.1 Dolichyl Phosphate D-Mannose, Human Uterine Homolog [cytoplasm] → 0.1 Dolichyl Phosphate D-Mannose, Human Uterine Homolog [endoplasmic_reticulum] | several | - | - | 12137737
Dolichyl-Phosphate-Mannose-Glycolipid Alpha-Mannosyltransferase (Uterus) | 0.1 Dolichyl Phosphate [endoplasmic_reticulum] → 0.1 Dolichyl Phosphate [cytoplasm] | several | - | - | -
UDPglucose:Dolichyl-Phosphate Beta-D-Glucosyltransferase (Liver) | 0.1 Dolichyl Phosphate + Uridine-5'-Diphosphate-Glucose → Uridine Diphosphate + 0.1 Dolichyl Beta-D-Glucosyl Phosphate, Human Liver Homolog | cytoplasm | 2.4.1.117 | ALG5 | 8280060
Dolichyl Beta-D-Glucosyl Phosphate Flippase (Liver) | 0.1 Dolichyl Beta-D-Glucosyl Phosphate, Human Liver Homolog [cytoplasm] → 0.1 Dolichyl Beta-D-Glucosyl Phosphate, Human Liver Homolog [endoplasmic_reticulum] | several | - | - | 12137737
Dolichyl-Beta-D-Glucosyl-Phosphate Dolichylphosphohydrolase (Liver) | H2O + 0.1 Dolichyl Beta-D-Glucosyl Phosphate, Human Liver Homolog → H+ + 0.1 Dolichyl Phosphate + D-Glucose | endoplasmic_reticulum | 3.1.4.48 | - | 12137737
Dolichyl-Phosphate-Glucose-Glycolipid Alpha-Glucosyltransferase (Liver) | H2O + 0.1 Dolichyl Phosphate → Orthophosphate + 0.1 Dolichol, Human Liver Homolog | endoplasmic_reticulum | - | ALG10 | -
Dolichol Diffusion, Human (Liver) | 0.1 Dolichol, Human Liver Homolog [endoplasmic_reticulum] ⇌ 0.1 Dolichol, Human Liver Homolog [cytoplasm] | several | - | - | -
Farnesyltranstransferase (Trans, Trans, Cis-Geranylgeranyl Diphosphate-Generating) | Isopentenyl Diphosphate + Farnesyl Diphosphate → Diphosphate + Trans,Trans,Cis-Geranylgeranyl Diphosphate | cytoplasm | 6.3.2.17 | - | -
Geranylgeranyltransferase (Liver) | 17.6 Isopentenyl Diphosphate + Trans,Trans,Cis-Geranylgeranyl Diphosphate → 17.6 Diphosphate + 0.1 Dehydrodolichol Diphosphate, Human Liver Homolog | cytoplasm | - | - | -

Genes: ALG10, ALG12, ALG5

Subsystem: N-glycan synthesis